Mergem of Model Exported from COBRA Toolbox translated to bigg (mergem v1.1.0) (felipeg210303/GEMcompare): Nucleotide Metabolism
Organism: an organism or community that the file does not name
12 reactions.
The model file names no subsystems; reactions are grouped by the subsystem or pathway that their identifiers have in BiGG, VMH, KEGG or MetaCyc, so a group may be only a fragment of its pathway.

reaction | equation | compartment | EC | gene rule | PMID
UUPP: ITP:cytidine 5-phosphotransferase | Cytidine + ITP → CMP + H+ + IDP | cytoplasm | - | - | -
R_URIK2_1: Uridine kinase (GTP:Uridine) | GTP + Uridine → GDP + H+ + UMP | cytoplasm | - | - | -
R_UDUPP: Uridine kinase (EC 2.7.1.48) [C1] | Uridine + UTP → UDP + UMP | cytoplasm | - | - | -
DACTPP: Uridine kinase (EC 2.7.1.48) [C1] | Cytidine + DATP → CMP + DADP | cytoplasm | - | - | -
R_DGUPP: Uridine kinase (EC 2.7.1.48) [C1] | DGTP + Uridine → DGDP + UMP | cytoplasm | - | - | -
DTUPP: Uridine kinase (EC 2.7.1.48) [C1] | DTTP + Uridine → DTDP + UMP | cytoplasm | - | - | -
UDCTPP: Uridine kinase (EC 2.7.1.48) [C1] | DCTP + Uridine → DCDP + UMP | cytoplasm | - | - | -
R_PUNP2_1: Purine-nucleoside phosphorylase (Deoxyadenosine) | Deoxyadenosine + Phosphate ⇌ 2-Deoxy-D-ribose 1-phosphate + Adenine | cytoplasm | - | - | -
NADKd: NAD kinase  dTTP | DTTP + NAD+ → DTDP + H+ + NADP+ | cytoplasm | - | - | -
R_NTPP10_1: Nucleoside triphosphate pyrophosphorylase (ditp) | DITP(4-) + H2O → DIMP C10H12N4O7P + H+ + Diphosphate | cytoplasm | - | - | -
R_CMPDAi: CMP deaminase | CMP + H2O + H+ → Ammonium + UMP | cytoplasm | 3.5.4.12 | - | -
TMDK1_1: Thymidine kinase (ATP:thymidine) | ATP + Thymidine → ADP + DTMP + H+ | cytoplasm | - | - | -